Nicotinate and nicotinamide metabolism in Alistipes finegoldii (metagenomic species pangenome msp_0089)
Subsystem of Gut microbiome atlas model msp_0089, a genome-scale metabolic model of Alistipes finegoldii (metagenomic species pangenome msp_0089). It holds 16 reactions.
The model file names no subsystems; reactions are grouped by the subsystem or pathway that their identifiers have in BiGG, VMH, KEGG or MetaCyc, so a group may be only a fragment of its pathway.

- H2O + NAD -> AMP + Nicotinamide ribonucleotide in the cytosol. NAD+ phosphohydrolase (EC 3.6.1.22, 3.6.1.9), no gene assigned.
- ATP + Nicotinamide ribonucleotide <-> NAD + PPi in the cytosol. ATP:nicotinamide-nucleotide adenylyltransferase (EC 2.7.7.1, 2.7.7.18), no gene assigned.
- H2O + Nicotinamide ribonucleotide -> NH3 + Nicotinate ribonucleotide in the cytosol. Nicotinamide-D-ribonucleotide amidohydrolase (EC 3.5.1.42), no gene assigned.
- ATP + Nicotinate ribonucleotide <-> PPi + Deamido-NAD in the cytosol. ATP:nicotinamide-nucleotide adenylyltransferase (EC 2.7.7.1, 2.7.7.18), no gene assigned.
- ATP + NH3 + Deamido-NAD -> NAD + PPi + AMP in the cytosol. Deamino-NAD+:ammonia ligase (AMP-forming) (EC 6.3.1.5), no gene assigned.
- H2O + ATP + L-Glutamine + Deamido-NAD -> NAD + PPi + AMP + L-Glutamate in the cytosol. Deamido-NAD+:L-glutamine amido-ligase (AMP-forming) (EC 6.3.5.1), no gene assigned.
- H2O + Deamido-NAD -> AMP + Nicotinate ribonucleotide in the cytosol. Deamino-NAD+ nucleotidohydrolase (EC 3.6.1.9, 3.6.1.22), no gene assigned.
- H2O + Nicotinate ribonucleotide -> Phosphate + H+ + Nicotinate D-ribonucleoside in the cytosol. Nicotinate D-ribonucleotide phosphohydrolase (EC 3.1.3.5), no gene assigned.
- Phosphate + Nicotinate D-ribonucleoside <-> Niacin + Ribose 1-phosphate in the cytosol. Nicotinate D-ribonucleoside:orthophosphate ribosyltransferase (EC 2.4.2.1), no gene assigned.
- Phosphate + N-Ribosylnicotinamide <-> Nicotinamide + Ribose 1-phosphate in the cytosol. N-Ribosylnicotinamide:orthophosphate ribosyltransferase (EC 2.4.2.1), no gene assigned.
- CO2 + PPi + Nicotinate ribonucleotide <-> 2 H+ + PRPP + Quinolinate in the cytosol. Nicotinate-nucleotide:pyrophosphate phosphoribosyltransferase (EC 2.4.2.19), no gene assigned.
- H2O + Nicotinamide ribonucleotide -> Phosphate + H+ + N-Ribosylnicotinamide in the cytosol. Nicotinamide ribonucleotide phosphohydrolase (EC 3.1.3.5), no gene assigned.
- H2O + N-Ribosylnicotinamide -> H+ + D-Ribose + Nicotinamide in the cytosol. N-Ribosylnicotinamide ribohydrolase (EC 3.2.2.1), no gene assigned.
- ATP + NAD -> NADP + ADP in the cytosol. ATP:NAD+ 2'-phosphotransferase (EC 2.7.1.23), no gene assigned.
- O2 + L-Aspartate -> H2O2 + H+ + Iminoaspartate in the cytosol. L-aspartate oxidase (EC 1.4.3.16), no gene assigned.
- Glycerone-phosphate + Iminoaspartate -> 2 H2O + Phosphate + H+ + Quinolinate in the cytosol. quinolinate synthase (EC 2.5.1.72), no gene assigned.